939 (emmaatlls/git_repository_emma): Anaplerotic Reactions
Organism: an organism or community that the file does not name
7 reactions and 8 genes.
The model file names no subsystems; reactions are grouped by the subsystem or pathway that their identifiers have in BiGG, VMH, KEGG or MetaCyc, so a group may be only a fragment of its pathway.

1. Isocitrate lyase (ICL), EC 4.1.3.1
   Isocitrate -> Glyoxylate + Succinate  (cytosol)
   Genes: GFFONJ_01256

2. Malate synthase (MALS), EC 2.3.3.9
   Acetyl-CoA + Glyoxylate + H2O -> Coenzyme A + H+ + L-Malate  (cytosol)
   Genes: GFFONJ_02722

3. Malic enzyme (NAD) (ME1), EC 1.1.1.38, 1.1.1.39
   L-Malate + Nicotinamide adenine dinucleotide -> CO2 + Nicotinamide adenine dinucleotide - reduced + Pyruvate  (cytosol)
   Genes: GFFONJ_03444

4. Malic enzyme (NADP) (ME2), EC 1.1.1.40
   L-Malate + Nicotinamide adenine dinucleotide phosphate -> CO2 + Nicotinamide adenine dinucleotide phosphate - reduced + Pyruvate  (cytosol)
   Genes: GFFONJ_02544 or GFFONJ_03444

5. Inorganic diphosphatase (PPA), EC 3.6.1.1
   H2O + Diphosphate -> H+ + 2 Phosphate  (cytosol)
   Genes: GFFONJ_01283 or GFFONJ_03296 or GFFONJ_04151

6. Inorganic triphosphatase (PPA2), EC 3.6.1.25
   H2O + Inorganic triphosphate -> H+ + Phosphate + Diphosphate  (cytosol)
   Genes: GFFONJ_03296 or GFFONJ_04151

7. Phosphoenolpyruvate carboxykinase (PPCK), EC 4.1.1.49
   ATP + Oxaloacetate -> ADP + CO2 + Phosphoenolpyruvate  (cytosol)
   Genes: GFFONJ_00699